One subsystem of GCA_000018045.1 (dienerlab/2026_strain_course), a genome-scale metabolic model of an organism or community that the file does not name: 12 reactions and 10 genes.

1. Adenosine:phosphate alpha-D-ribosyltransferase, EC 2.4.2.1
   Phosphate + Adenosine ⇌ Adenine + Ribose 1-phosphate  (cytosol)
   Genes: CP000822_1_2837 or CP000822_1_325 or CP000822_1_3257
   KEGG R01561; MetaNetX MNXR103343

2. Deoxyadenosine:orthophosphate ribosyltransferase, EC 2.4.2.1
   Phosphate + Deoxyadenosine ⇌ Adenine + deoxyribose-1-phosphate  (cytosol)
   Genes: CP000822_1_2837 or CP000822_1_325 or CP000822_1_3257
   KEGG R02557; MetaNetX MNXR103344

3. Deoxyguanosine:orthophosphate ribosyltransferase, EC 2.4.2.2, 2.4.2.4
   Phosphate + Deoxyguanosine ⇌ Guanine + deoxyribose-1-phosphate  (cytosol)
   Genes: CP000822_1_2837 or CP000822_1_2839 or CP000822_1_325 or CP000822_1_3257
   KEGG R01969; MetaNetX MNXR103346

4. guanosine:phosphate alpha-D-ribosyltransferase, EC 2.4.2.1
   Phosphate + Guanosine ⇌ Ribose 1-phosphate + Guanine  (cytosol)
   Genes: CP000822_1_2837 or CP000822_1_325 or CP000822_1_3257
   KEGG R02147; MetaNetX MNXR103345

5. inosine:phosphate alpha-D-ribosyltransferase, EC 2.4.2.1
   Phosphate + Inosine ⇌ Ribose 1-phosphate + HYXN  (cytosol)
   Genes: CP000822_1_2837 or CP000822_1_325 or CP000822_1_3257
   KEGG R01863; MetaNetX MNXR103347

6. Deoxyinosine:orthophosphate ribosyltransferase, EC 2.4.2.2, 2.4.2.4
   Phosphate + Deoxyinosine ⇌ HYXN + deoxyribose-1-phosphate  (cytosol)
   Genes: CP000822_1_2837 or CP000822_1_2839 or CP000822_1_325 or CP000822_1_3257
   KEGG R02748; MetaNetX MNXR103348

7. deoxyuridine:orthophosphate 2-deoxy-D-ribosyltransferase, EC 2.4.2.2, 2.4.2.4
   Phosphate + Deoxyuridine ⇌ Uracil + deoxyribose-1-phosphate  (cytosol)
   Genes: CP000822_1_2837 or CP000822_1_2839 or CP000822_1_325 or CP000822_1_3257
   KEGG R02484; MetaNetX MNXR97818

8. purine-nucleoside:phosphate ribosyltransferase, EC 2.4.2.1
   Phosphate + Nebularine ⇌ Ribose 1-phosphate + Purine  (cytosol)
   Genes: CP000822_1_2837 or CP000822_1_325 or CP000822_1_3257
   KEGG R08368; MetaNetX MNXR103350

9. N-Ribosylnicotinamide:orthophosphate ribosyltransferase, EC 2.4.2.1
   Phosphate + N-Ribosylnicotinamide → H+ + Ribose 1-phosphate + Nicotinamide  (cytosol)
   Genes: CP000822_1_2837 or CP000822_1_325 or CP000822_1_3257
   KEGG R02294; MetaNetX MNXR103048

10. Nicotinate D-ribonucleoside:orthophosphate ribosyltransferase, EC 2.4.2.1
   Phosphate + Nicotinate D-ribonucleoside → H+ + Ribose 1-phosphate + Niacin  (cytosol)
   Genes: CP000822_1_2837 or CP000822_1_325 or CP000822_1_3257
   KEGG R02295; MetaNetX MNXR102011

11. Xanthosine:orthophosphate ribosyltransferase, EC 2.4.2.1
   Phosphate + Xanthosine → Ribose 1-phosphate + XAN  (cytosol)
   Genes: CP000822_1_2837 or CP000822_1_325 or CP000822_1_3257
   KEGG R02297; MetaNetX MNXR103349

12. fluoroacetaldehyde:NAD+ oxidoreductase, EC 1.2.1.69
   H2O + NAD + Fluoroacetaldehyde ⇌ 2 H+ + NADH + HFA  (cytosol)
   Genes: CP000822_1_1206 or CP000822_1_1231 or CP000822_1_2136 or CP000822_1_3338 or CP000822_1_3857 or CP000822_1_4186
   KEGG R07156; MetaNetX MNXR110855

Subsystem: fluoroacetate and fluorothreonine biosynthesis